Alanine, aspartate and glutamate metabolism in Homo sapiens
Subsystem of blankName (saracardoso/Metabolic_Models), a genome-scale metabolic model of Homo sapiens. It holds 37 reactions and 37 genes.

1. MAR03822, EC 1.5.1.12
   1-pyrroline-5-carboxylate + 2 H2O + NAD+ => glutamate + H+ + NADH  (mitochondria)
   Genes: ALDH4A1
   KEGG R00707; MetaNetX MNXR102301 Closed in the default model.

2. MAR03802, EC 1.4.1.3
   AKG + 2 H+ + NADH + NH3 <=> glutamate + H2O + NAD+  (mitochondria)
   Genes: GLUD1 or GLUD2
   Evidence: PMID 11254391, 3377777
   KEGG R00243; MetaNetX MNXR100085

3. MAR04693, EC 2.6.1.19
   4-aminobutyrate + AKG <=> glutamate + succinate semialdehyde  (mitochondria)
   Genes: ABAT
   KEGG R01648; MetaNetX MNXR95186

4. MAR04287, EC 1.2.1.16
   H2O + NADP+ + succinate semialdehyde => 2 H+ + NADPH + succinate  (mitochondria)
   Genes: LDHA
   Evidence: PMID 4066712, 7814412
   Rhea 13214, 13213; KEGG R00714; MetaNetX MNXR104541

5. MAR04285, EC 1.2.1.24, 1.2.1.16
   H2O + NAD+ + succinate semialdehyde => 2 H+ + NADH + succinate  (mitochondria)
   Genes: ALDH5A1 or KIAA0319
   Evidence: PMID 3190233, 656447, 7616245, 7814412
   Rhea 13218, 13217; KEGG R00713; MetaNetX MNXR104540 Closed in the default model.

6. Formation of 4-Hydroxy-Butyrate, EC 2.3.1.9
   H+ + NADH + succinate semialdehyde => NAD+ + 4-Hydroxy-Butyrate  (mitochondria)
   Evidence: PMID 9553943, 3126356

7. MAR03862, EC 3.4.19.5
   asparagine + H2O => aspartate + H+ + NH3  (mitochondria)
   Genes: ASRGL1 or ASPG
   KEGG R00485; MetaNetX MNXR96056 Closed in the default model.

8. MAR03827, EC 2.6.1.1
   AKG + aspartate => glutamate + OAA  (mitochondria)
   Genes: GOT2
   Evidence: PMID 3207426, 7499788, 7719646
   KEGG R00355; MetaNetX MNXR96079 Closed in the default model.

9. MAR08626
   acetyl-CoA + aspartate => CoA + H+ + N-acetyl-L-aspartate  (mitochondria)
   Genes: ASPNAT
   KEGG R00487; MetaNetX MNXR96087 Closed in the default model.

10. MAR03870, EC 1.8.1.7
   GSSG + H+ + NADPH => 2 GSH + NADP+  (mitochondria)
   Genes: GSR
   Evidence: PMID 10708558, 10781871, 1154381, 12821209, 237922, 3003504, 31912, 4380255, 6170346, 8981046, 9621574
   Rhea 11742, 11740; KEGG R00115; MetaNetX MNXR100098

11. MAR03873, EC 6.3.4.16
   2 ATP + CO2 + H2O + NH3 => 2 ADP + carbamoyl-phosphate + 2 H+ + Pi  (mitochondria)
   Genes: CPS1
   Evidence: PMID 15897806, 175068, 2893372, 3886433, 4347313, 7248316
   KEGG R00149; MetaNetX MNXR96884 Closed in the default model.

12. MAR08654, EC 6.3.4.16
   2 ATP + HCO3- + NH3 => 2 ADP + carbamoyl-phosphate + H+ + Pi  (mitochondria)
   Genes: CPS1
   MetaNetX MNXR96487 Closed in the default model.

13. MAR03892, EC 3.5.1.2, 3.5.1.38
   glutamine + H2O => glutamate + H+ + NH3  (mitochondria)
   Genes: GLS
   Evidence: PMID 11015561, 11130979, 17267261, 6704422
   Rhea 15890, 15889; KEGG R00256; MetaNetX MNXR100030

14. MAR04118, EC 1.8.1.7
   GSSG + H+ + NADPH => 2 GSH + NADP+  (cytosol)
   Genes: GSR
   Evidence: PMID 10708558, 10781871, 1154381, 12821209, 237922, 3003504, 31912, 4380255, 6170346, 8981046, 9621574
   Rhea 11742, 11740; KEGG R00115; MetaNetX MNXR100098

15. MAR06969, EC 3.5.1.15
   H2O + N-acetyl-L-asparagine => acetate + asparagine  (cytosol)
   Genes: ASPA or ACY3
   Evidence: PMID 10837925, 8252036
   MetaNetX MNXR103711 Closed in the default model.

16. MAR04172, EC 3.5.1.1, 3.5.1.38
   asparagine + H2O => aspartate + H+ + NH3  (cytosol)
   Genes: ASRGL1 or ASPG
   Evidence: PMID 4311065, 4894450
   KEGG R00485; MetaNetX MNXR96056 Closed in the default model.

17. MAR03811, EC 6.3.4.5
   aspartate + ATP + citrulline => AMP + argininosuccinate + H+ + PPi  (cytosol)
   Genes: ASS1
   Evidence: PMID 12055339, 518841, 6194510, 650761, 652976, 7776957
   KEGG R01954; MetaNetX MNXR95949 Closed in the default model.

18. MAR03813, EC 4.3.2.1
   arginine + fumarate <=> argininosuccinate  (cytosol)
   Genes: ASL or CRCP
   Evidence: PMID 11092456, 12055339
   KEGG R01086; MetaNetX MNXR95948

19. MAR03829, EC 2.6.1.1
   AKG + aspartate <=> glutamate + OAA  (cytosol)
   Genes: GOT1 or GOT1L1
   Evidence: PMID 3207426, 7499788, 7719646
   KEGG R00355; MetaNetX MNXR96079

20. MAR03890, EC 6.3.1.2
   ATP + glutamate + NH3 => ADP + glutamine + Pi  (cytosol)
   Genes: GLUL or LGSN
   Evidence: PMID 11080211, 1356223, 14583610, 16213501, 7595668, 8838581, 9053810
   KEGG R00253; MetaNetX MNXR100024 Closed in the default model.

21. MAR09802, EC 3.5.1.2, 3.5.1.38
   glutamine + H2O => glutamate + H+ + NH3  (cytosol)
   Genes: GLS2
   Evidence: PMID 11015561, 11130979, 17267261, 6704422
   Rhea 15890, 15889; KEGG R00256; MetaNetX MNXR100030 Closed in the default model.

22. MAR03899, EC 2.6.1.2
   AKG + alanine <=> glutamate + pyruvate  (cytosol)
   Genes: GPT
   Evidence: PMID 15663181, 2088925, 454616
   Rhea 19456, 19453; KEGG R00258; MetaNetX MNXR95698

23. MAR04690, EC 4.1.1.15
   glutamate + H+ => 4-aminobutyrate + CO2  (cytosol)
   Genes: GAD1 or GAD2
   KEGG R00261; MetaNetX MNXR95942 Closed in the default model.

24. MAR06970, EC 2.6.1.2
   (S)-2-aminobutanoate + AKG <=> 2-oxobutyrate + glutamate  (cytosol)
   Genes: GPT
   Evidence: PMID 6820415
   MetaNetX MNXR103594

25. MAR04196, EC 2.6.1.15, 2.6.1.63
   glutamine + pyruvate => 2-oxoglutaramate + alanine  (cytosol)
   Genes: KYAT1
   Evidence: PMID 12850267, 1296212, 3003500, 4762917, 4797019, 4822504, 5059882
   KEGG R00576; MetaNetX MNXR105309

26. MAR04114, EC 3.5.1.3
   2-oxoglutaramate + H2O => AKG + H+ + NH3  (cytosol)
   Genes: NIT2
   Evidence: PMID 3003502, 319948, 4436326, 5114531, 894284
   KEGG R00269; MetaNetX MNXR105306

27. MAR07642
   D-alanine <=> alanine  (cytosol)
   Genes: PLPBP
   KEGG R00401; MetaNetX MNXR95693

28. MAR03903, EC 6.3.5.4
   aspartate + ATP + glutamine + H2O => AMP + asparagine + glutamate + H+ + PPi  (cytosol)
   Genes: ASNS
   Evidence: PMID 4216348
   KEGG R00578; MetaNetX MNXR96059 Closed in the default model.

29. MAR03831, EC 4.3.1.1
   aspartate => fumarate + H+ + NH3  (cytosol)
   Genes: FH
   KEGG R00490

30. MAR07641, EC 1.4.3.1
   D-aspartate + H2O + O2 => H+ + H2O2 + NH3 + OAA  (peroxisome)
   Genes: DDO
   Rhea 12513, 12512; KEGG R00359; MetaNetX MNXR97153

31. MAR08628, EC 3.5.1.15
   H2O + N-acetyl-L-aspartate => acetate + aspartate  (cytosol)
   Genes: ASPA or ACY3
   KEGG R00488; MetaNetX MNXR101806 Closed in the default model.

32. MAR03804, EC 1.4.1.3
   AKG + 2 H+ + NADPH + NH3 => glutamate + H2O + NADP+  (mitochondria)
   Genes: GLUD1 or GLUD2
   Evidence: PMID 11254391, 3377777
   KEGG R00248; MetaNetX MNXR100086 Closed in the default model.

33. MAR03865, EC 2.6.1.1, 2.6.1.7
   3-sulfinoalanine + AKG + H+ => 3-sulfinylpyruvic acid + glutamate  (mitochondria)
   Genes: GOT2
   KEGG R02619 Closed in the default model.

34. MAR04109, EC 2.6.1.2
   AKG + alanine => glutamate + pyruvate  (mitochondria)
   Genes: GPT2
   Evidence: PMID 15663181, 2088925, 454616
   Rhea 19456, 19453; KEGG R00258; MetaNetX MNXR95698 Closed in the default model.

35. MAR04197, EC 2.6.1.15, 2.6.1.63
   glutamine + pyruvate => 2-oxoglutaramate + alanine  (mitochondria)
   Genes: AADAT or KYAT3
   Evidence: PMID 12850267, 1296212, 3003500, 4762917, 4797019, 4822504, 5059882
   KEGG R00576; MetaNetX MNXR105309

36. MAR04115, EC 3.5.1.3
   2-oxoglutaramate + H2O => AKG + H+ + NH3  (mitochondria)
   Genes: NIT2
   Evidence: PMID 3003502, 319948, 4436326, 5114531, 894284
   KEGG R00269; MetaNetX MNXR105306

37. MAR06780, EC 2.6.1.5, 2.6.1.57, 2.6.1.1
   AKG + tyrosine => 4-hydroxyphenylpyruvate + glutamate  (mitochondria)
   Genes: GOT2 or TAT
   KEGG R00734 Closed in the default model.

Genes: GLUD1, GLUD2, ASS1, ASL, CRCP, ALDH4A1, GOT2, GOT1, GOT1L1, FH, ASRGL1, ASPG, GSR, CPS1, GLUL, LGSN, GLS, GLS2, GPT, ASNS, GPT2, NIT2, KYAT1, AADAT, KYAT3, LDHA, GAD1, GAD2, ABAT, TAT, ASPA, ACY3, DDO, PLPBP, ASPNAT, ALDH5A1, KIAA0319